Biotin metabolism in Phenylobacterium zucineum HLK1
Subsystem of KBase model GCF_000017265.1, a genome-scale metabolic model of Phenylobacterium zucineum HLK1. It holds 3 reactions and 4 genes.
The model file names no subsystems; reactions are grouped by the subsystem or pathway that their identifiers have in BiGG, VMH, KEGG or MetaCyc, so a group may be only a fragment of its pathway.

1. 6-Carboxyhexanoyl-CoA:L-alanine C-carboxyhexanoyltransferase (decarboxylating) (rxn02297_c0), EC 2.3.1.47
   L-Alanine + H+ + Pimeloyl-CoA → CoA + CO2 + 8-Amino-7-oxononanoate  (cytosol)
   Genes: PHZ_RS13165 and PHZ_RS11265

2. S-Adenosyl-L-methionine:8-amino-7-oxononanoate aminotransferase (rxn02312_c0), EC 2.6.1.62
   S-Adenosyl-L-methionine + 8-Amino-7-oxononanoate ⇌ 7-8-Diaminononanoate + S-Adenosyl-4-methylthio-2-oxobutanoate  (cytosol)
   Genes: PHZ_RS13160

3. 7,8-Diaminononanoate:carbon-dioxide cyclo-ligase (rxn02277_c0), EC 6.3.3.3
   ATP + CO2 + 7-8-Diaminononanoate → ADP + Phosphate + 3 H+ + Dethiobiotin  (cytosol)
   Genes: PHZ_RS13170